One subsystem of Path2Models BMID000000141628, a genome-scale metabolic model of Corynebacterium diphtheriae (strain HC01): 1 reaction and 1 gene.
The model assigns no subsystems; reactions are grouped by the KEGG pathway of their KEGG reaction, so a group may be only a fragment of its pathway. Arrows are two-way because the pipeline did not curate directions.

1. delta2-isopentenyl-diphosphate:tRNA isopentenyltransferase, EC 2.5.1.75, 2.5.1.8
   Dimethylallyl diphosphate + polynucleotide <-> diphosphate(3-) + tRNA containing 6-isopentenyladenosine  (intracellular)
   Genes: CDHC01_1388
   KEGG R01122

Subsystem: Zeatin biosynthesis